# Thiamine metabolism - Campylobacter concisus ATCC 33237
KEGG pathway ccoc00730
Organism: Campylobacter concisus ATCC 33237 (Prokaryotes > Bacteria > Campylobacterota > Campylobacter)
Genes are placed on KEGG's reference pathway by orthology. The organism may not use every step.
Class: Metabolism > Metabolism of cofactors and vitamins

## Thiamine biosynthesis, prokaryotes, AIR (+ DXP/tyrosine) => TMP/TPP (module M00127, partly present)
1. Sulfur-carrier protein => Adenylyl-[sulfur-carrier protein]. Sulfur-carrier protein + ATP <=> Adenylyl-[sulfur-carrier protein] + Diphosphate (R07459, EC 2.7.7.73). Catalysed by sulfur carrier protein ThiS adenylyltransferase: thiF (CCON33237_0911).
2. Adenylyl-[sulfur-carrier protein] => Thiocarboxy-[sulfur-carrier protein]. Reaction R07461. No gene is listed for this step.
3. New starting compound: L-Tyrosine => Iminoglycine. L-Tyrosine + S-Adenosyl-L-methionine + Reduced acceptor <=> Iminoglycine + 4-Cresol + 5'-Deoxyadenosine + L-Methionine + Acceptor (R10246, EC 4.1.99.19). Catalysed by 2-iminoacetate synthase: thiH (CCON33237_0909).
4. 1-Deoxy-D-xylulose 5-phosphate + Iminoglycine + Thiocarboxy-[sulfur-carrier protein] => 2-[(2R,5Z)-2-Carboxy-4-methylthiazol-5(2H)-ylidene]ethyl phosphate. 1-Deoxy-D-xylulose 5-phosphate + Iminoglycine + Thiocarboxy-[sulfur-carrier protein] <=> 2-[(2R,5Z)-2-Carboxy-4-methylthiazol-5(2H)-ylidene]ethyl phosphate + Sulfur-carrier protein + 2 H2O (R10247, EC 2.8.1.10). Catalysed by thiazole synthase: thiG (CCON33237_0910).
5. 2-[(2R,5Z)-2-Carboxy-4-methylthiazol-5(2H)-ylidene]ethyl phosphate => 2-(2-Carboxy-4-methylthiazol-5-yl)ethyl phosphate. Reaction R09977. No gene is listed for this step.
6. New starting compound: Aminoimidazole ribotide => 4-Amino-2-methyl-5-(phosphooxymethyl)pyrimidine. Aminoimidazole ribotide + S-Adenosyl-L-methionine <=> 4-Amino-2-methyl-5-(phosphooxymethyl)pyrimidine + 5'-Deoxyadenosine + L-Methionine + Formate + CO (R03472, EC 4.1.99.17). Catalysed by phosphomethylpyrimidine synthase: thiC (CCON33237_1230).
7. 4-Amino-2-methyl-5-(phosphooxymethyl)pyrimidine => 4-Amino-5-hydroxymethyl-2-methylpyrimidine diphosphate. ATP + 4-Amino-2-methyl-5-(phosphooxymethyl)pyrimidine <=> ADP + 4-Amino-5-hydroxymethyl-2-methylpyrimidine diphosphate (R04509, EC 2.7.4.7). Catalysed by hydroxymethylpyrimidine/phosphomethylpyrimidine kinase: CCON33237_0105, CCON33237_0446, thiD (CCON33237_1400).
8. 4-Amino-5-hydroxymethyl-2-methylpyrimidine diphosphate + 2-(2-Carboxy-4-methylthiazol-5-yl)ethyl phosphate => Thiamin monophosphate. 4-Amino-5-hydroxymethyl-2-methylpyrimidine diphosphate + 2-(2-Carboxy-4-methylthiazol-5-yl)ethyl phosphate <=> Thiamin monophosphate + Diphosphate + CO2 (R10712, EC 2.5.1.3). Catalysed by thiamine-phosphate pyrophosphorylase: CCON33237_0908, thiE (CCON33237_1399).
9. Thiamin monophosphate => Thiamin diphosphate. ATP + Thiamin monophosphate <=> ADP + Thiamin diphosphate (R00617, EC 2.7.4.16). Catalysed by thiamine-monophosphate kinase: thiL (CCON33237_1052).

## Thiamine salvage pathway, HMP/HET => TMP (module M00899, partly present)
1. 5-(2-Hydroxyethyl)-4-methylthiazole => 4-Methyl-5-(2-phosphooxyethyl)thiazole. Reaction R04448. No gene is listed for this step.
2. New starting compound: 4-Amino-5-hydroxymethyl-2-methylpyrimidine => 4-Amino-2-methyl-5-(phosphooxymethyl)pyrimidine. ATP + 4-Amino-5-hydroxymethyl-2-methylpyrimidine <=> ADP + 4-Amino-2-methyl-5-(phosphooxymethyl)pyrimidine (R03471, EC 2.7.1.49). Catalysed by hydroxymethylpyrimidine/phosphomethylpyrimidine kinase: CCON33237_0105, CCON33237_0446, thiD.
3. 4-Amino-2-methyl-5-(phosphooxymethyl)pyrimidine => 4-Amino-5-hydroxymethyl-2-methylpyrimidine diphosphate. Reaction R04509 (CCON33237_0105, CCON33237_0446, thiD), as in step 7 of module M00127.
4. 4-Amino-5-hydroxymethyl-2-methylpyrimidine diphosphate + 4-Methyl-5-(2-phosphooxyethyl)thiazole => Thiamin monophosphate. 4-Amino-5-hydroxymethyl-2-methylpyrimidine diphosphate + 4-Methyl-5-(2-phosphooxyethyl)thiazole <=> Diphosphate + Thiamin monophosphate (R03223, EC 2.5.1.3). Catalysed by thiamine-phosphate pyrophosphorylase: CCON33237_0908, thiE.

## Further reactions
* Thiamin diphosphate => Thiamin triphosphate. Thiamin diphosphate + ADP <=> Thiamin triphosphate + AMP (R11319, EC 2.7.4.3). Catalysed by adenylate kinase: adk (CCON33237_0554).
* D-Glyceraldehyde 3-phosphate + Pyruvate => 1-Deoxy-D-xylulose 5-phosphate. Pyruvate + D-Glyceraldehyde 3-phosphate <=> 1-Deoxy-D-xylulose 5-phosphate + CO2 (R05636, EC 2.2.1.7). Catalysed by 1-deoxy-D-xylulose-5-phosphate synthase: dxs (CCON33237_1432).
* [Enzyme]-cysteine + L-Cysteine => [Enzyme]-S-sulfanylcysteine. [Enzyme]-cysteine + L-Cysteine <=> [Enzyme]-S-sulfanylcysteine + L-Alanine (R07460, EC 2.8.1.7). Catalysed by cysteine desulfurase: iscS (CCON33237_0241).
